Path2Models BMID000000141144: Propanoate metabolism
Organism: Pseudomonas fluorescens (strain Pf0-1)
22 reactions and 37 genes.
The model assigns no subsystems; reactions are grouped by the KEGG pathway of their KEGG reaction, so a group may be only a fragment of its pathway. Arrows are two-way because the pipeline did not curate directions.

1. Acetyl-CoA:acetyl-CoA C-acetyltransferase, EC 2.3.1.16, 2.3.1.9
   CoA + acetoacetyl-CoA(4-) <=> 2 acetyl-CoA(4-)  (intracellular)
   Genes: Pfl01_0656 or Pfl01_1739 or Pfl01_2074 or Pfl01_2868

2. 3-Oxopropanoate:NAD+ oxidoreductase (decarboxylating, CoA-acetylating), EC 1.2.1.-, 1.2.1.18, 1.2.1.27
   CoA + 3-oxopropanoate + NAD(+) <=> NADH(2-) + CO(2) + acetyl-CoA(4-)  (intracellular)
   Genes: Pfl01_0686 or Pfl01_0695 or MetaCyc_GJBD_696_MONOMER

3. 3-Oxopropanoate:NADP+ oxidoreductase (decarboxylating, CoA-acetylating), EC 1.2.1.-, 1.2.1.18
   CO(2) + acetyl-CoA(4-) + NADPH <=> CoA + 3-oxopropanoate + NADP(+)  (intracellular)
   Genes: Pfl01_0686 or Pfl01_0695

4. L-Alanine:3-oxopropanoate aminotransferase, EC 2.6.1.18
   3-oxopropanoate + L-alanine zwitterion <=> beta-alanine zwitterion + pyruvate  (intracellular)
   Genes: Pfl01_0685 or MetaCyc_GJBD_695_MONOMER

5. beta-alanine:2-oxoglutarate aminotransferase, EC 2.6.1.19, 2.6.1.55
   3-oxopropanoate + L-glutamate <=> beta-alanine zwitterion + 2-oxoglutarate  (intracellular)
   Genes: Pfl01_0685 or MetaCyc_GJBD_194_MONOMER

6. (2S,3R)-3-hydroxybutane-1,2,3-tricarboxylate pyruvate-lyase (succinate-forming), EC 4.1.3.30
   pyruvate + succinate(2-) <=> (2S,3R)-3-hydroxybutane-1,2,3-tricarboxylate  (intracellular)
   Genes: Pfl01_1764 or MetaCyc_GJBD_1792_MONOMER

7. (2S,3R)-3-Hydroxybutane-1,2,3-tricarboxylate hydro-lyase, EC 4.2.1.99
   (2S,3R)-3-hydroxybutane-1,2,3-tricarboxylate <=> (Z)-but-2-ene-1,2,3-tricarboxylate + H2O  (intracellular)
   Genes: Pfl01_3395 or MetaCyc_GJBD_1794_MONOMER

8. 2-Hydroxybutane-1,2,3-tricarboxylate hydro-lyase, EC 4.2.1.79
   (2R,3S)-2-methylcitrate <=> (Z)-but-2-ene-1,2,3-tricarboxylate + H2O  (intracellular)
   Genes: Pfl01_1768

9. 3-oxopropanoate:NADP+ oxidoreductase (CoA-malonylating), EC 1.2.1.-, 1.2.1.18, 1.2.1.75
   H(+) + malonyl-CoA(5-) + NADPH <=> CoA + 3-oxopropanoate + NADP(+)  (intracellular)
   Genes: Pfl01_0686 or Pfl01_0695

10. Acetyl-CoA:carbon-dioxide ligase (ADP-forming), EC 6.4.1.2
   H(+) + malonyl-CoA(5-) + ADP + phosphate <=> acetyl-CoA(4-) + ATP + bicarbonate  (intracellular)
   Genes: Pfl01_0618 or Pfl01_0619 or Pfl01_1117 or Pfl01_1898

11. (S)-Methylmalonate semialdehyde:NAD+ oxidoreductase (CoA-propanoylating), EC 1.2.1.27
   CoA + NAD(+) + (S)-methylmalonate semialdehyde <=> NADH(2-) + CO(2) + propionyl-CoA(4-)  (intracellular)
   Genes: Pfl01_0686 or Pfl01_0695

12. 3-Oxopropanoate:NAD+ oxidoreductase (decarboxylating, CoA-acetylating), EC 1.2.1.18
   H(+) + NADH(2-) + (R)-methylmalonyl-CoA(5-) <=> CoA + NAD(+) + (S)-methylmalonate semialdehyde  (intracellular)
   Genes: Pfl01_0686 or Pfl01_0695

13. propanoyl-CoA:phosphate propanoyltransferase, EC 2.3.1.8, 2.3.1.n10
   CoA + propanoyl phosphate <=> propionyl-CoA(4-) + phosphate  (intracellular)
   Genes: Pfl01_0880

14. Propionyladenylate:CoA propionyltransferase, EC 6.2.1.1, 6.2.1.17
   H(+) + AMP + propionyl-CoA(4-) <=> CoA + propanoyl-AMP(1-)  (intracellular)
   Genes: Pfl01_2870 or Pfl01_4293 or Pfl01_4814

15. ATP:propanoate adenylyltransferase, EC 2.8.3.1, 6.2.1.1, 6.2.1.17
   H(+) + ATP + propionate <=> diphosphate(3-) + propanoyl-AMP(1-)  (intracellular)
   Genes: Pfl01_2870 or Pfl01_4293 or Pfl01_4814

16. propanoyl-CoA:oxaloacetate C-propanoyltransferase (thioester-hydrolysing, 1-carboxyethyl-forming), EC 2.3.3.5, 4.1.3.31
   H2O + oxaloacetate + propionyl-CoA(4-) <=> H(+) + (2R,3S)-2-methylcitrate + CoA  (intracellular)
   Genes: Pfl01_1765

17. Propanoyl-CoA:(acceptor) 2,3-oxidoreductase, EC 1.3.8.7, 1.3.99.3
   Electron-transferring flavoprotein + propionyl-CoA(4-) <=> a reduced electron-transfer flavoprotein + acryloyl-CoA(4-)  (intracellular)
   Genes: Pfl01_1809 or Pfl01_3651 or Pfl01_4696

18. 3-Hydroxypropionyl-CoA hydro-lyase, EC 4.2.1.116, 4.2.1.17
   H2O + acryloyl-CoA(4-) <=> 3-hydroxypropanoyl-CoA(4-)  (intracellular)
   Genes: Pfl01_1740 or Pfl01_1744 or Pfl01_2866 or Pfl01_2882 or Pfl01_3879

19. Methylmalonyl-CoA epimerase, EC 5.1.99.1
   (R)-methylmalonyl-CoA(5-) <=> (S)-methylmalonyl-CoA(5-)  (intracellular)
   Genes: Pfl01_2226

20. 1-aminocyclopropane-1-carboxylate aminohydrolase (isomerizing), EC 3.5.99.7
   NH4(+) + 2-oxobutanoate <=> 1-aminocyclopropanecarboxylic acid zwitterion + H2O  (intracellular)
   Genes: Pfl01_3686 or MetaCyc_GJBD_3733_MONOMER

21. Succinate:CoA ligase (ADP-forming), EC 6.2.1.4, 6.2.1.5
   ADP + phosphate + succinyl-CoA(5-) <=> CoA + succinate(2-) + ATP  (intracellular)
   Genes: Pfl01_1617 or Pfl01_1618

22. Succinate:CoA ligase (GDP-forming), EC 6.2.1.4
   H(+) + CoA + succinate(2-) + GTP <=> GDP(2-) + phosphate + succinyl-CoA(5-)  (intracellular)
   Genes: Pfl01_1617 or Pfl01_1618